Organism: Bos taurus
Category: Metabolite Pathway / Metabolic
Propagated by homology from SMP0024460

Reactions among these elements
1. Dihydroxyacetone phosphate + NADH => Glycerol 3-phosphate + NAD; enzyme: Glycerol-3-phosphate dehydrogenase [NAD(+)], cytoplasmic (GPD1)
2. γ-Linolenoyl-CoA + Glycerol 3-phosphate => Coenzyme A + LysoPA(18:3(6Z,9Z,12Z)/0:0); enzyme: Glycerol-3-phosphate acyltransferase (GNPAT)
3. LysoPA(18:3(6Z,9Z,12Z)/0:0) + Stearoyl-CoA => Coenzyme A + PA(18:3(6Z,9Z,12Z)/18:0); enzyme: 1-Acyl-sn-glycerol-3-phosphate acyltransferase
4. PA(18:3(6Z,9Z,12Z)/18:0) + Water => DG(18:3(6Z,9Z,12Z)/18:0/0:0) + Phosphate; enzyme: Phosphatidate phosphatase
5. DG(18:3(6Z,9Z,12Z)/18:0/0:0) + Adrenoyl-CoA => TG(18:3(6Z,9Z,12Z)/18:0/22:4(7Z,10Z,13Z,16Z)) + Coenzyme A; enzyme: Diacylglycerol O-acyltransferase

Proteins
Glycerol-3-phosphate dehydrogenase [NAD(+)], cytoplasmic (GPD1, Q5EA88)

Metabolites
Adrenoyl-CoA; Coenzyme A; DG(18:3(6Z,9Z,12Z)/18:0/0:0); Dihydroxyacetone phosphate; Glycerol 3-phosphate; Hydrogen Ion; LysoPA(18:3(6Z,9Z,12Z)/0:0); NAD; NADH; PA(18:3(6Z,9Z,12Z)/18:0); Phosphate; Stearoyl-CoA; TG(18:3(6Z,9Z,12Z)/18:0/22:4(7Z,10Z,13Z,16Z)); Water; γ-Linolenoyl-CoA

Summary
A triglyceride (TG, triacylglycerol, TAG, or triacylglyceride) is an ester derived from glycerol and three fatty acids. Triglycerides are the main constituents of body fat in humans and other animals, as well as vegetable fat. They are also present in the blood to enable the bidirectional transference of adipose fat and blood glucose from the liver, and are a major component of human skin oils. (Wikipedia) De novo biosynthesis of triglycerides is also known as the phosphatidic acid pathway, and it is mainly associated with the liver and adipose tissue. All membrane-localized enzymes are coloured dark green in the image. First, dihydroxyacetone phosphate (or glycerone phosphate) from glycolysis is used by the cytosolic enzyme glycerol-3-phosphate dehydrogenase [NAD(+)] to synthesize sn-glycerol 3-phosphate. Second, the mitochondrial outer membrane enzyme glycerol-3-phosphate acyltransferase esterifies an acyl-group to the sn-1 position of sn-glycerol 3-phosphate to form 1-acyl-sn-glycerol 3-phosphate (lysophosphatidic acid or LPA). The next three steps are localized to the endoplasmic reticulum membrane. The enzyme 1-acyl-sn-glycerol-3-phosphate acyltransferase converts LPA into phosphatidic acid (1,2-diacyl-sn-glycerol 3-phosphate) by esterifying an acyl-group to the sn-2 position of the glycerol backbone. Next, magnesium-dependent phosphatidate phosphatase catalyzes the conversion of phosphatidic acid into diacylglycerol. Last, the enzyme diacylglycerol O-acyltransferase synthesizes triacylglycerol from diacylglycerol and a fatty acyl-CoA.

References
PMID 16305752, PMID 16276094, PMID 11860120, PMID 19393038, PMID 11827942, PMID 12077321

Pathway: De Novo Triacylglycerol Biosynthesis TG(18:3(6Z,9Z,12Z)/18:0/22:4(7Z,10Z,13Z,16Z)) (SMP0156860)